Cardiolipin Biosynthesis CL(a-13:0/i-18:0/i-16:0/i-19:0) (SMP0047382, PW048288)

Organism: Homo sapiens
Category: Disease

Summary:
Cardiolipin (CL) is an important component of the inner mitochondrial membrane where it constitutes about 20% of the total lipid composition. It is essential for the optimal function of numerous enzymes that are involved in mitochondrial energy metabolism. (Wikipedia) Cardiolipin biosynthesis occurs mainly in the mitochondria, but there also exists an alternative synthesis route for CDP-diacylglycerol that takes place in the endoplasmic reticulum. This second route may supplement this pathway. All membrane-localized enzymes are coloured dark green in the image. First, dihydroxyacetone phosphate (or glycerone phosphate) from glycolysis is used by the cytosolic enzyme glycerol-3-phosphate dehydrogenase [NAD(+)] to synthesize sn-glycerol 3-phosphate. Second, the mitochondrial outer membrane enzyme glycerol-3-phosphate acyltransferase esterifies an acyl-group to the sn-1 position of sn-glycerol 3-phosphate to form 1-acyl-sn-glycerol 3-phosphate (lysophosphatidic acid or LPA). Third, the enzyme 1-acyl-sn-glycerol-3-phosphate acyltransferase converts LPA into phosphatidic acid (PA or 1,2-diacyl-sn-glycerol 3-phosphate) by esterifying an acyl-group to the sn-2 position of the glycerol backbone. PA is then transferred to the inner mitochondrial membrane to continue cardiolipin synthesis. Fourth, magnesium-dependent phosphatidate cytidylyltransferase catalyzes the conversion of PA into CDP-diacylglycerol. Fifth, CDP-diacylglycerol--glycerol-3-phosphate 3-phosphatidyltransferase synthesizes phosphatidylglycerophosphate (PGP). Sixth, phosphatidylglycerophosphatase and protein-tyrosine phosphatase dephosphorylates PGP to form phosphatidylglycerol (PG). Last, cardiolipin synthase catalyzes the synthesis of cardiolipin by transferring a phosphatidyl group from a second CDP-diacylglycerol to PG. It requires a divalent metal cation cofactor. Newly synthesized cardiolipins undergo remodeling, a process carried out by the enzyme tafazzin. A mutated tafazzin gene disrupts this post-synthetic remodeling and causes Barth syndrome (BTHS), an X-linked human disease (PMID: 16973164). BTHS patients seem to lack acyl specificity and consequently, many potential cardiolipin species can exist (PMID: 16226238).

Reactions and transport:
1. NADH + Dihydroxyacetone phosphate + Hydrogen Ion => NAD + Glycerol 3-phosphate; enzyme: Glycerol-3-phosphate dehydrogenase [NAD(+)], cytoplasmic (GPD1)
2. Anteisotridecanoyl-CoA + Glycerol 3-phosphate => Coenzyme A + LPA(a-13:0/0:0); enzyme: Glycerol-3-phosphate acyltransferase 1, mitochondrial (GPAM)
3. Isooctadecanoyl-CoA + LPA(a-13:0/0:0) => Coenzyme A + PA(a-13:0/i-18:0); enzyme: 1-acyl-sn-glycerol-3-phosphate acyltransferase epsilon (AGPAT5)
4. Cytidine triphosphate + PA(a-13:0/i-18:0) => CDP-DG(a-13:0/i-18:0) + Pyrophosphate; enzyme: Phosphatidate cytidylyltransferase 2 (CDS2); EC 2.7.7.41
5. CDP-DG(a-13:0/i-18:0) + Glycerol 3-phosphate => Cytidine monophosphate + PGP(a-13:0/i-18:0); enzyme: CDP-diacylglycerol--glycerol-3-phosphate 3-phosphatidyltransferase, mitochondrial (PGS1); EC 2.7.8.5
6. Water + PGP(a-13:0/i-18:0) => PG(a-13:0/i-18:0) + Phosphate; enzyme: Phosphatidylglycerophosphatase and protein-tyrosine phosphatase 1 (PTPMT1)
7. PG(a-13:0/i-18:0) + CDP-DG(i-16:0/i-19:0) => Cytidine monophosphate + CL(a-13:0/i-18:0/i-16:0/i-19:0); enzyme: Cardiolipin synthase (CRLS1)

Linked pathways:
Glycolysis via Dihydroxyacetone phosphate

Proteins:
Phosphatidate cytidylyltransferase 2 (CDS2, O95674); Cardiolipin synthase (CRLS1, Q9UJA2); CDP-diacylglycerol--glycerol-3-phosphate 3-phosphatidyltransferase, mitochondrial (PGS1, Q32NB8); Glycerol-3-phosphate acyltransferase 1, mitochondrial (GPAM, Q9HCL2); Glycerol-3-phosphate dehydrogenase [NAD(+)], cytoplasmic (GPD1, P21695); Phosphatidylglycerophosphatase and protein-tyrosine phosphatase 1 (PTPMT1, Q8WUK0); 1-acyl-sn-glycerol-3-phosphate acyltransferase epsilon (AGPAT5, Q9NUQ2)

Metabolites:
Anteisotridecanoyl-CoA; CDP-DG(a-13:0/i-18:0); CDP-DG(i-16:0/i-19:0); CL(a-13:0/i-18:0/i-16:0/i-19:0); Coenzyme A; Cytidine monophosphate; Cytidine triphosphate; Dihydroxyacetone phosphate; Glycerol 3-phosphate; Hydrogen Ion; Isooctadecanoyl-CoA; LPA(a-13:0/0:0); NAD; NADH; PA(a-13:0/i-18:0); PG(a-13:0/i-18:0); PGP(a-13:0/i-18:0); Phosphate; Pyrophosphate; Water

References:
PMID 16678169, PMID 21173190, PMID 22409430, PMID 18238778, PMID 16460752, PMID 24549054, PMID 7772607, PMID 14702039, PMID 17974005